Cardiolipin Biosynthesis CL(18:1(9Z)/20:5(5Z,8Z,11Z,14Z,17Z)/20:3(11Z,14Z,17Z)/22:5(7Z,10Z,13Z,16Z,19Z)) (SMP0215839)

Organism: Homo sapiens
Category: Metabolite Pathway / Metabolic

Description
Cardiolipin (CL) is an important component of the inner mitochondrial membrane where it constitutes about 20% of the total lipid composition. It is essential for the optimal function of numerous enzymes that are involved in mitochondrial energy metabolism (Wikipedia). Cardiolipin biosynthesis occurs mainly in the mitochondria, but there also exists an alternative synthesis route for CDP-diacylglycerol that takes place in the endoplasmic reticulum. This second route may supplement this pathway. All membrane-localized enzymes are coloured dark green in the image. First, dihydroxyacetone phosphate (or glycerone phosphate) from glycolysis is used by the cytosolic enzyme glycerol-3-phosphate dehydrogenase [NAD(+)] to synthesize sn-glycerol 3-phosphate. Second, the mitochondrial outer membrane enzyme glycerol-3-phosphate acyltransferase esterifies an acyl-group to the sn-1 position of sn-glycerol 3-phosphate to form 1-acyl-sn-glycerol 3-phosphate (lysophosphatidic acid or LPA). Third, the enzyme 1-acyl-sn-glycerol-3-phosphate acyltransferase converts LPA into phosphatidic acid (PA or 1,2-diacyl-sn-glycerol 3-phosphate) by esterifying an acyl-group to the sn-2 position of the glycerol backbone. PA is then transferred to the inner mitochondrial membrane to continue cardiolipin synthesis. Fourth, magnesium-dependent phosphatidate cytidylyltransferase catalyzes the conversion of PA into CDP-diacylglycerol. Fifth, CDP-diacylglycerol--glycerol-3-phosphate 3-phosphatidyltransferase synthesizes phosphatidylglycerophosphate (PGP). Sixth, phosphatidylglycerophosphatase and protein-tyrosine phosphatase dephosphorylates PGP to form phosphatidylglycerol (PG). Last, cardiolipin synthase catalyzes the synthesis of cardiolipin by transferring a phosphatidyl group from a second CDP-diacylglycerol to PG. It requires a divalent metal cation cofactor.

References
PMID 16678169, PMID 21173190, PMID 22409430, PMID 16460752, PMID 24549054, PMID 7772607, PMID 14702039, PMID 17974005